Lysine Biosynthesis DAP Pathway in Paraburkholderia xenovorans LB400
Subsystem of Burkholderia xenovorans LB400 SEED model (ModelSEED/ProjectNotebooks), a genome-scale metabolic model of Paraburkholderia xenovorans LB400. It holds 8 reactions and 14 genes.

1. L-Aspartate-4-semialdehyde hydro-lyase (adding pyruvate and, EC 4.2.1.52
   Pyruvate + L-Aspartate4-semialdehyde → 2 H2O + H+ + Dihydrodipicolinate  (cytosol)
   Genes: (peg.3092) or (peg.362) or (peg.4023) or (peg.4766) or (peg.5566)

2. 2,3,4,5-Tetrahydrodipicolinate:NADP+ oxidoreductase, EC 1.3.1.26
   NADP + tetrahydrodipicolinate ⇌ NADPH + H+ + Dihydrodipicolinate  (cytosol)
   Genes: peg.5297

3. Acetyl-CoA:L-2,3,4,5-tetrahydrodipicolinate N2-acetyltransferase, EC 2.3.1.89
   H2O + Acetyl-CoA + tetrahydrodipicolinate ⇌ CoA + L-2-Acetamido-6-oxopimelate  (cytosol)
   Genes: peg.2017

4. N-Succinyl-LL-2,6-diaminoheptanedioate amidohydrolase, EC 3.5.1.18
   H2O + N-Succinyl-L-2,6-diaminopimelate ⇌ Succinate + LL-2,6-Diaminopimelate  (cytosol)
   Genes: peg.5484

5. LL-2,6-Diaminoheptanedioate 2-epimerase, EC 5.1.1.7
   LL-2,6-Diaminopimelate ⇌ meso-2,6-Diaminopimelate  (cytosol)
   Genes: peg.7117

6. meso-2,6-Diaminoheptanedioate carboxy-lyase, EC 4.1.1.20
   H+ + meso-2,6-Diaminopimelate → CO2 + L-Lysine  (cytosol)
   Genes: (peg.3698) or (peg.654)

7. Succinyl-CoA:2,3,4,5-tetrahydropyridine-2,6-dicarboxylate, EC 2.3.1.117
   H2O + Succinyl-CoA + tetrahydrodipicolinate ⇌ CoA + N-Succinyl-L-2-amino-6-oxopimelate  (cytosol)
   Genes: (peg.1821) or (peg.5482)

8. N-Succinyl-L-2,6-diaminoheptanedioate:2-ocoglytarate, EC 2.6.1.17
   2-Oxoglutarate + N-Succinyl-L-2,6-diaminopimelate ⇌ L-Glutamate + N-Succinyl-L-2-amino-6-oxopimelate  (cytosol)
   Genes: peg.5481